One subsystem of Staphylococcus_epidermidis (RamanLab/Metabolic-Modelling-of-the-ISS-Microbiome), a genome-scale metabolic model of Staphylococcus epidermidis: 3 reactions and 5 genes.
The model file names no subsystems; reactions are grouped by the subsystem or pathway that their identifiers have in BiGG, VMH, KEGG or MetaCyc, so a group may be only a fragment of its pathway.

1. L-cysteinylglycine dipeptidase, EC 3.4.13.18, 3.4.11.1, 3.4.11.2, 3.4.11.23, 3.4.13.-
   H2O + Cys-Gly ⇌ Glycine + L-Cysteine  (cytosol)
   Genes: SE1573 or SE0636 or SE1214

2. Glutathione:hydrogen-peroxide oxidoreductase, EC 1.11.1.9
   H2O2 + 2 GSH → 2 H2O + Oxidized glutathione  (cytosol)
   Genes: SE0983 and SE2183

3. glutathione:NADP+ oxidoreductase, EC 1.6.4.2, 1.8.1.7
   H+ + NADPH + Oxidized glutathione → NADP + 2 GSH  (cytosol)

Genes: SE1573, SE0636, SE1214, SE0983, SE2183

Subsystem: Glutathione metabolism